filtered-Reactions.tbl (DriesClose/Validation-PaRMMoSaHN): UTP and CTP dephosphorylation I
Organism: an organism or community that the file does not name
16 reactions and 12 genes.

- H2O + ATP => Phosphate + H+ + ADP in the cytosol. ATP phosphohydrolase (protein-secreting) (EC 7.1.2.2, 3.6.3.14), encoded by (HFBJIN_02365 and HFBJIN_02375) or HFBJIN_01595 or HFBJIN_05650 or HFBJIN_06370 or HFBJIN_10895 or HFBJIN_11160 or HFBJIN_14435 or HFBJIN_14440 or HFBJIN_17135 or HFBJIN_17180.
- H2O + UTP => Phosphate + H+ + UDP in the cytosol. UTP phosphohydrolase (EC 3.6.1.15), no gene assigned.
- H2O + GTP => Phosphate + H+ + GDP in the cytosol. GTP phosphohydrolase (vesicle-releasing) (EC 3.6.1.15), no gene assigned.
- NH3 + ATP + UTP => Phosphate + 2 H+ + ADP + CTP in the cytosol. UTP:ammonia ligase(ADP-forming) (EC 6.3.4.2), encoded by HFBJIN_02270.
- H2O + CTP => Phosphate + H+ + CDP in the cytosol. CTP phosphohydrolase (EC 3.6.1.15), no gene assigned.
- H2O + ATP + L-Glutamine + UTP => Phosphate + 2 H+ + ADP + L-Glutamate + CTP in the cytosol. UTP:L-glutamine amido-ligase (ADP-forming) (EC 6.3.4.2), encoded by HFBJIN_02270.
- H2O + TPP => Phosphate + 2 H+ + Thiamine phosphate in the cytosol. Thiamin diphosphate phosphohydrolase (EC 3.6.1.15), no gene assigned.
- H2O + ITP => Phosphate + H+ + IDP in the cytosol. ITP phosphohydrolase (EC 3.6.1.15), no gene assigned.
- H2O + NTP => Phosphate + H+ + NDP in the cytosol. NTP phosphohydrolase (EC 3.6.1.15), no gene assigned.
- H2O + dUTP => Phosphate + H+ + dUDP in the cytosol. dUTP nucleotidohydrolase (EC 3.6.1.15), no gene assigned.
- H2O + dITP => Phosphate + H+ + dIDP in the cytosol. nucleoside-triphosphatase (dITP) (EC 3.6.1.15), no gene assigned.
- H2O + XTP => Phosphate + H+ + XDP in the cytosol. nucleoside-triphosphatase (XTP) (EC 3.6.1.15), no gene assigned.
- H2O + dGTP => Phosphate + H+ + dGDP in the cytosol. nucleoside triphosphate phosphohydrolase (EC 3.6.1.15), no gene assigned.
- H2O + dATP => Phosphate + H+ + dADP in the cytosol. nucleoside triphosphate phosphohydrolase (EC 3.6.1.15), no gene assigned.
- H2O + dCTP => Phosphate + H+ + dCDP in the cytosol. nucleoside triphosphate phosphohydrolase (EC 3.6.1.15), no gene assigned.
- H2O + TTP => Phosphate + H+ + dTDP in the cytosol. NUCLEOSIDE-TRIPHOSPHATASE-RXN (EC 3.6.1.15), no gene assigned.

Genes: HFBJIN_02365, HFBJIN_02375, HFBJIN_01595, HFBJIN_05650, HFBJIN_06370, HFBJIN_10895, HFBJIN_11160, HFBJIN_14435, HFBJIN_14440, HFBJIN_17135, HFBJIN_17180, HFBJIN_02270